# Cardiolipin Biosynthesis CL(22:5(7Z,10Z,13Z,16Z,19Z)/22:5(4Z,7Z,10Z,13Z,16Z)/22:6(4Z,7Z,10Z,13Z,16Z,19Z)/16:0) (SMP0095593, PW096614)

Organism: Rattus norvegicus
Category: Metabolic

## Description
Cardiolipin (CL) is an important component of the inner mitochondrial membrane where it constitutes about 20% of the total lipid composition. It is essential for the optimal function of numerous enzymes that are involved in mitochondrial energy metabolism (Wikipedia). Cardiolipin biosynthesis occurs mainly in the mitochondria, but there also exists an alternative synthesis route for CDP-diacylglycerol that takes place in the endoplasmic reticulum. This second route may supplement this pathway. All membrane-localized enzymes are coloured dark green in the image. First, dihydroxyacetone phosphate (or glycerone phosphate) from glycolysis is used by the cytosolic enzyme glycerol-3-phosphate dehydrogenase [NAD(+)] to synthesize sn-glycerol 3-phosphate. Second, the mitochondrial outer membrane enzyme glycerol-3-phosphate acyltransferase esterifies an acyl-group to the sn-1 position of sn-glycerol 3-phosphate to form 1-acyl-sn-glycerol 3-phosphate (lysophosphatidic acid or LPA). Third, the enzyme 1-acyl-sn-glycerol-3-phosphate acyltransferase converts LPA into phosphatidic acid (PA or 1,2-diacyl-sn-glycerol 3-phosphate) by esterifying an acyl-group to the sn-2 position of the glycerol backbone. PA is then transferred to the inner mitochondrial membrane to continue cardiolipin synthesis. Fourth, magnesium-dependent phosphatidate cytidylyltransferase catalyzes the conversion of PA into CDP-diacylglycerol. Fifth, CDP-diacylglycerol--glycerol-3-phosphate 3-phosphatidyltransferase synthesizes phosphatidylglycerophosphate (PGP). Sixth, phosphatidylglycerophosphatase and protein-tyrosine phosphatase dephosphorylates PGP to form phosphatidylglycerol (PG). Last, cardiolipin synthase catalyzes the synthesis of cardiolipin by transferring a phosphatidyl group from a second CDP-diacylglycerol to PG. It requires a divalent metal cation cofactor.

## Reactions and transport
1. NADH + Dihydroxyacetone phosphate + Hydrogen Ion => NAD + Glycerol 3-phosphate; catalyst: Glycerol-3-phosphate dehydrogenase [NAD(+)], cytoplasmic (Gpd1l)
2. Clupanodonoyl-CoA + Glycerol 3-phosphate => Coenzyme A + LPA(22:5(7Z,10Z,13Z,16Z,19Z)/0:0); catalyst: Glycerol-3-phosphate acyltransferase 2, mitochondrial (Gpat2)
3. Osbondoyl-CoA + LPA(22:5(7Z,10Z,13Z,16Z,19Z)/0:0) => Coenzyme A + PA(22:5(7Z,10Z,13Z,16Z,19Z)/22:5(4Z,7Z,10Z,13Z,16Z)); catalyst: 1-acylglycerol-3-phosphate O-acyltransferase 1
4. Transport: PA(22:5(7Z,10Z,13Z,16Z,19Z)/22:5(4Z,7Z,10Z,13Z,16Z)) [Mitochondrial Outer Membrane] => PA(22:5(7Z,10Z,13Z,16Z,19Z)/22:5(4Z,7Z,10Z,13Z,16Z)) [Mitochondrial Inner Membrane]
5. Cytidine triphosphate + PA(22:5(7Z,10Z,13Z,16Z,19Z)/22:5(4Z,7Z,10Z,13Z,16Z)) => CDP-DG(22:5(7Z,10Z,13Z,16Z,19Z)/22:5(4Z,7Z,10Z,13Z,16Z)) + Pyrophosphate; catalyst: Phosphatidate cytidylyltransferase (Cds2); EC 2.7.7.41
6. CDP-DG(22:5(7Z,10Z,13Z,16Z,19Z)/22:5(4Z,7Z,10Z,13Z,16Z)) + Glycerol 3-phosphate => Cytidine monophosphate + PGP(22:5(7Z,10Z,13Z,16Z,19Z)/22:5(4Z,7Z,10Z,13Z,16Z)); catalyst: CDP-diacylglycerol--glycerol-3-phosphate 3-phosphatidyltransferase (Pgs1); EC 2.7.8.5
7. Water + PGP(22:5(7Z,10Z,13Z,16Z,19Z)/22:5(4Z,7Z,10Z,13Z,16Z)) => PG(22:5(7Z,10Z,13Z,16Z,19Z)/22:5(4Z,7Z,10Z,13Z,16Z)) + Phosphate; catalyst: Phosphatidylglycerophosphatase and protein-tyrosine phosphatase 1 (Ptpmt1)
8. CDP-DG(22:6(4Z,7Z,10Z,13Z,16Z,19Z)/16:0) + PG(22:5(7Z,10Z,13Z,16Z,19Z)/22:5(4Z,7Z,10Z,13Z,16Z)) => Cytidine monophosphate + CL(22:5(7Z,10Z,13Z,16Z,19Z)/22:5(4Z,7Z,10Z,13Z,16Z)/22:6(4Z,7Z,10Z,13Z,16Z,19Z)/16:0); catalyst: Cardiolipin synthase (CMP-forming) (Crls1)

## Linked pathways
Glycolysis via Dihydroxyacetone phosphate

## Proteins
Phosphatidate cytidylyltransferase (Cds2, G3V8W2); Phosphatidylglycerophosphatase and protein-tyrosine phosphatase 1 (Ptpmt1, G3V7B6); CDP-diacylglycerol--glycerol-3-phosphate 3-phosphatidyltransferase (Pgs1, D4A5W8); Cardiolipin synthase (CMP-forming) (Crls1, Q5U2V5); Glycerol-3-phosphate dehydrogenase [NAD(+)] (Gpd1l, D3ZAP9); Glycerol-3-phosphate acyltransferase 2, mitochondrial (Gpat2, D3ZI76); 1-acylglycerol-3-phosphate O-acyltransferase 1

## Metabolites
CDP-DG(22:5(7Z,10Z,13Z,16Z,19Z)/22:5(4Z,7Z,10Z,13Z,16Z)); CDP-DG(22:6(4Z,7Z,10Z,13Z,16Z,19Z)/16:0); CL(22:5(7Z,10Z,13Z,16Z,19Z)/22:5(4Z,7Z,10Z,13Z,16Z)/22:6(4Z,7Z,10Z,13Z,16Z,19Z)/16:0); Clupanodonoyl-CoA; Coenzyme A; Cytidine monophosphate; Cytidine triphosphate; Dihydroxyacetone phosphate; Glycerol 3-phosphate; Hydrogen Ion; LPA(22:5(7Z,10Z,13Z,16Z,19Z)/0:0); NAD; NADH; Osbondoyl-CoA; PA(22:5(7Z,10Z,13Z,16Z,19Z)/22:5(4Z,7Z,10Z,13Z,16Z)); PG(22:5(7Z,10Z,13Z,16Z,19Z)/22:5(4Z,7Z,10Z,13Z,16Z)); PGP(22:5(7Z,10Z,13Z,16Z,19Z)/22:5(4Z,7Z,10Z,13Z,16Z)); Phosphate; Pyrophosphate; Water